2775506928_genes (wtscott31/megasphaera-mjr8396c-gem): TCA cycle VII (acetate-producers)
Organism: Megasphaera sp. MJR8396C
16 reactions and 6 genes.

1. (S)-malate hydro-lyase (fumarate-forming) (rxn00799_c0), EC 4.2.1.2
   L-Malate <-> H2O + Fumarate  (cytosol)
   Genes: 2776383191
   KEGG R01082; MetaNetX MNXR99705

2. citrate hydroxymutase (rxn00973_c0), EC 4.2.1.3
   Citrate <-> Isocitrate  (cytosol)
   Genes: 2776381977
   KEGG R01324; MetaNetX MNXR95384

3. Isocitrate:NADP+ oxidoreductase (decarboxylating) (rxn00198_c0), EC 1.1.1.42
   NADP + Isocitrate -> CO2 + NADPH + 2-Oxoglutarate  (cytosol)
   Genes: 2776381975
   KEGG R00267; MetaNetX MNXR100781

4. Isocitrate:NADP+ oxidoreductase (decarboxylating) (rxn01387_c0), EC 1.1.1.42
   NADP + Isocitrate <-> H+ + NADPH + Oxalosuccinate  (cytosol)
   Genes: 2776381975
   KEGG R01899; MetaNetX MNXR105340

5. oxalosuccinate carboxy-lyase (2-oxoglutarate-forming) (rxn00199_c0), EC 1.1.1.42
   H+ + Oxalosuccinate -> CO2 + 2-Oxoglutarate  (cytosol)
   Genes: 2776381975
   KEGG R00268; MetaNetX MNXR105305

6. Isocitrate:NADP+ oxidoreductase (rxn15278_c0), EC 1.1.1.42
   NADP + D-threo-Isocitric acid <-> H+ + NADPH + Oxalosuccinate  (cytosol)
   Genes: 2776381975

7. Isocitrate:NADP+ oxidoreductase (rxn15279_c0), EC 1.1.1.42
   NADP + D-erythro-Isocitric acid <-> H+ + NADPH + Oxalosuccinate  (cytosol)
   Genes: 2776381975

8. isocitrate hydro-lyase (cis-aconitate-forming) (rxn01388_c0), EC 4.2.1.3
   Isocitrate <-> H2O + cis-Aconitate  (cytosol)
   Genes: 2776381977
   KEGG R01900; MetaNetX MNXR95387

9. citrate hydro-lyase (cis-aconitate-forming) (rxn00974_c0), EC 4.2.1.3
   Citrate <-> H2O + cis-Aconitate  (cytosol)
   Genes: 2776381977
   KEGG R01325; MetaNetX MNXR95386

10. isocitrate hydro-lyase (cis-aconitate-forming) (rxn15280_c0), EC 4.2.1.3
   D-threo-Isocitric acid <-> H2O + cis-Aconitate  (cytosol)
   Genes: 2776381977

11. isocitrate hydro-lyase (cis-aconitate-forming) (rxn15281_c0), EC 4.2.1.3
   D-erythro-Isocitric acid <-> H2O + cis-Aconitate  (cytosol)
   Genes: 2776381977

12. citrate hydroxymutase (rxn15171_c0), EC 4.2.1.3
   Citrate <-> D-threo-Isocitric acid  (cytosol)
   Genes: 2776381977

13. Isocitrate:NADP+ oxidoreductase (decarboxylating) (rxn15022_c0), EC 1.1.1.42
   NADP + D-threo-Isocitric acid -> CO2 + NADPH + 2-Oxoglutarate  (cytosol)
   Genes: 2776381975

14. citrate hydroxymutase (rxn15172_c0), EC 4.2.1.3
   Citrate <-> D-erythro-Isocitric acid  (cytosol)
   Genes: 2776381977

15. Isocitrate:NADP+ oxidoreductase (decarboxylating) (rxn15023_c0), EC 1.1.1.42
   NADP + D-erythro-Isocitric acid -> CO2 + NADPH + 2-Oxoglutarate  (cytosol)
   Genes: 2776381975

16. RXN-8807 (rxn25164_c0), EC 2.8.3.18
   Acetyl-CoA + Succinate <-> Acetate + Succinyl-CoA  (cytosol)
   Genes: 2776382574 or 2776382586 or 2776382594